AC (cumbof/muODE): 1,2-propanediol biosynthesis from lactate (engineered)
Organism: an organism or community that the file does not name
5 reactions and 16 genes.

reaction | equation | compartment | EC | gene rule | PMID
rxn01056_c0: lactoyl-CoA:propanoate CoA-transferase | Propionate + Lactoyl-CoA ⇌ H+ + L-Lactate + Propionyl-CoA | cytosol | 2.8.3.1 | (CP102254_1_1139 or CP102254_1_1522 or CP102254_1_3029 or CP102254_1_652) and CP102254_1_651 | -
rxn00677_c0: Acetyl-CoA:propanoate CoA-transferase | Acetyl-CoA + Propionate ⇌ Acetate + Propionyl-CoA | cytosol | 2.8.3.1 | (CP102254_1_1139 or CP102254_1_1522 or CP102254_1_3029 or CP102254_1_652) and CP102254_1_651 | -
rxn03798_c0: rxn03798 | Acetate + Lactoyl-CoA ⇌ H+ + L-Lactate + Acetyl-CoA | cytosol | 2.8.3.1 | (CP102254_1_1139 or CP102254_1_1522 or CP102254_1_3029 or CP102254_1_652) and CP102254_1_651 | -
rxn01879_c0: Propane-1,2-diol:NAD+ 1-oxidoreductase | NADP + 1,2-Propanediol ⇌ H+ + NADPH + Lactaldehyde | cytosol | 1.1.1.21 | CP102254_1_1164 or CP102254_1_1535 or CP102254_1_1631 or CP102254_1_1654 or CP102254_1_1861 or CP102254_1_2039 or CP102254_1_2567 or CP102254_1_3108 or CP102254_1_3320 or CP102254_1_658 or CP102254_1_817 | -
rxn15345_c0: Propane-1,2-diol:NAD+ 1-oxidoreductase | NADP + (2S)-propane-1,2-diol ⇌ H+ + NADPH + L-Lactaldehyde | cytosol | 1.1.1.21 | CP102254_1_1164 or CP102254_1_1535 or CP102254_1_1631 or CP102254_1_1654 or CP102254_1_1861 or CP102254_1_2039 or CP102254_1_2567 or CP102254_1_3108 or CP102254_1_3320 or CP102254_1_658 or CP102254_1_817 | -